Lysine metabolism in Streptococcus pneumoniae Hungary19A 6
Subsystem of AGORA2 Streptococcus pneumoniae Hungary19A 6, a genome-scale metabolic model of Streptococcus pneumoniae Hungary19A 6, version 2.01. It holds 8 reactions and 8 genes.

1. 4-hydroxy-tetrahydrodipicolinate synthase
   L-Aspartate 4-semialdehyde + Pyruvate ⇌ 4-hydroxy-tetrahydrodipicolinate + H2O + H+  (cytosol)
   Genes: 487214.5.1129.peg or 487214.5.1943.peg

2. 4-hydroxy-tetrahydrodipicolinate reductase
   4-hydroxy-tetrahydrodipicolinate + H+ + NADH ⇌ H2O + NAD+ + 2,3,4,5-Tetrahydrodipicolinate  (cytosol)
   Genes: 487214.5.1674.peg

3. L,L-diaminopimelate aminotransferase (irreversible)
   L-glutamate + H2O + H+ + 2,3,4,5-Tetrahydrodipicolinate → LL-2,6-Diaminoheptanedioate + 2-Oxoglutarate  (cytosol)
   Genes: 487214.5.2258.peg

4. Acetyl-L,L-diaminopimelate aminotransferase, EC 2.6.1.-
   2-Oxoglutarate + N6-Acetyl-LL-2,6-diaminoheptanedioate ⇌ N Acetyl L 2 amino 6 oxopimelate + L-glutamate  (cytosol)
   Genes: 487214.5.2257.peg
   MetaNetX MNXR36038

5. 2,3,4,5-Tetrahydrodipicolinate conversion to L-2-Amino-6-oxopimelate (spontaneous)
   H2O + H+ + 2,3,4,5-Tetrahydrodipicolinate → L-2-Amino-6-oxopimelate  (cytosol)

6. N-acetyl-L,L-diaminopimelate deacetylase irreversible
   H2O + N6-Acetyl-LL-2,6-diaminoheptanedioate → LL-2,6-Diaminoheptanedioate + Acetate  (cytosol)
   Genes: SPH_RS11190

7. diaminopimelate decarboxylase, EC 4.1.1.20
   meso-2,6-Diaminoheptanedioate + H+ → CO2 + L-lysine  (cytosol)
   Genes: SPH_RS10365
   MetaNetX MNXR1430

8. lysine decarboxylase, EC 4.1.1.18
   H+ + L-lysine → 1,5-Diaminopentane + CO2  (cytosol)
   Genes: SPH_RS04955
   MetaNetX MNXR3346

Genes: 487214.5.2258.peg, 487214.5.1674.peg, 487214.5.1129.peg, 487214.5.1943.peg, 487214.5.2257.peg, SPH_RS11190, SPH_RS10365, SPH_RS04955